KBase model GCF_000204645.1: Peptidoglycan biosynthesis
Organism: Alicycliphilus denitrificans K601
7 reactions and 4 genes.
The model file names no subsystems; reactions are grouped by the subsystem or pathway that their identifiers have in BiGG, VMH, KEGG or MetaCyc, so a group may be only a fragment of its pathway.

1. Undecaprenyl-diphosphate phosphohydrolase, EC 3.6.1.27
   H2O + Bactoprenyl diphosphate => Phosphate + 2 H+ + Undecaprenylphosphate  (cytosol)
   Genes: ALIDE2_RS06905

2. UDPMurAc(oyl-L-Ala-D-gamma-Glu-L-Lys-D-Ala-D-Ala):undecaprenyl-phosphate phospho-N-acetylmuramoyl-pentapeptide-transferase, EC 2.7.8.13
   Undecaprenylphosphate + UDPMurAc(oyl-L-Ala-D-gamma-Glu-L-Lys-D-Ala-D-Ala) <=> UMP + MurAc(oyl-L-Ala-D-gamma-Glu-L-Lys-D-Ala-D-Ala)-diphospho- undecaprenol  (cytosol)
   Genes: ALIDE2_RS20135

3. UDP-N-acetylmuramoyl-L-alanyl-gamma-D-glutamyl-meso-2,6-diaminopimeloyl-D-alanyl-D-alanine:undecaprenyl-phosphate phospho-N-acetylmuramoyl-pentapeptide-transferase, EC 2.7.8.13
   Undecaprenylphosphate + UDP-N-acetylmuramoyl-L-alanyl-D-glutamyl-6-carboxy-L-lysyl-D-alanyl- D-alanine <=> UMP + Undecaprenyl-diphospho-N-acetylmuramoyl-L-alanyl-D-glutamyl-meso-2-6-diaminopimeloyl-D-alanyl-D-alanine  (cytosol)
   Genes: ALIDE2_RS20135

4. UDP-N-acetyl-D-glucosamine:undecaprenyl-diphospho-N-acetylmuramoyl-L-alanyl-gamma-D-glutamyl-meso-2,6-diaminopimeloyl-D-alanyl-D-alanine 4-beta-N-acetylglucosaminlytransferase, EC 2.4.1.227
   UDP-N-acetylglucosamine + Undecaprenyl-diphospho-N-acetylmuramoyl-L-alanyl-D-glutamyl-meso-2-6-diaminopimeloyl-D-alanyl-D-alanine <=> UDP + Undecaprenyl-diphospho-N-acetylmuramoyl--N-acetylglucosamine-L-ala-D-glu-meso-2-6-diaminopimeloyl-D-ala-D-ala  (cytosol)
   Genes: ALIDE2_RS20120

5. Undecaprenyl-diphospho-N-acetylmuramoyl-(N-acetylglucosamine)-, EC 6.3.1.2
   ATP + NH3 + Undecaprenyl-diphospho-N-acetylmuramoyl--N-acetylglucosamine-L-ala-D-glu-meso-2-6-diaminopimeloyl-D-ala-D-ala => ADP + Phosphate + H+ + Undecaprenyl-diphospho-N-acetylmuramoyl-(N-acetylglucosamine)-L-alanyl-D-glutaminyl-meso-2,6-diaminopimeloyl-D-alanyl-D-alanine  (cytosol)
   Genes: ALIDE2_RS07155

6. UDP-N-acetyl-D-glucosamine:N-acetyl-alpha-D-muramyl(oyl-L-Ala-gamma-D-Glu-L-Lys-D-Ala-D-Ala)-diphosphoundecaprenol 4-beta-N-acetylglucosaminlytransferase, EC 2.4.1.227
   UDP-N-acetylglucosamine + MurAc(oyl-L-Ala-D-gamma-Glu-L-Lys-D-Ala-D-Ala)-diphospho- undecaprenol <=> UDP + Undecaprenyl-diphospho-N-acetylmuramoyl-(N-acetylglucosamine)-L-alanyl-gamma-D-glutamyl-L-lysyl-D-alanyl-D-alanine  (cytosol)
   Genes: ALIDE2_RS20120

7. Undecaprenyl-diphospho-N-acetylmuramoyl-(N-acetylglucosamine)-L-alanyl-gamma-D-glutamyl-L-lysyl-D-alanyl-D-alanine:ammonia ligase (ADP-forming), EC 6.3.5.-
   ATP + NH3 + Undecaprenyl-diphospho-N-acetylmuramoyl-(N-acetylglucosamine)-L-alanyl-gamma-D-glutamyl-L-lysyl-D-alanyl-D-alanine => ADP + Phosphate + H+ + Undecaprenyl-diphospho-N-acetylmuramoyl-(N-acetylglucosamine)-L-alanyl-D-isoglutaminyl-L-lysyl-D-alanyl-D-alanine  (cytosol)
   Genes: ALIDE2_RS07155